Nicotinate and nicotinamide metabolism in Synechococcus sp. KORDI-100
Subsystem of KBase model GCF_000737535.1, a genome-scale metabolic model of Synechococcus sp. KORDI-100. It holds 9 reactions and 10 genes.
The model file names no subsystems; reactions are grouped by the subsystem or pathway that their identifiers have in BiGG, VMH, KEGG or MetaCyc, so a group may be only a fragment of its pathway.

1. NADPH:NAD+ oxidoreductase (B-specific) (rxn00083_c0), EC 1.6.1.1, 1.6.1.2, 1.6.1.3
   NAD + NADPH ⇌ NADH + NADP  (cytosol)
   Genes: (KR100_RS11210 and KR100_RS11205) or KR100_RS11200

2. ATP:NAD+ 2'-phosphotransferase (rxn00077_c0), EC 2.7.1.23
   ATP + NAD ⇌ NADP + ADP + H+  (cytosol)
   Genes: KR100_RS10520 and KR100_RS13600

3. L-aspartate:oxygen oxidoreductase (rxn00338_c0), EC 1.4.3.16
   O2 + L-Aspartate → H2O2 + H+ + Iminoaspartate  (cytosol)
   Genes: KR100_RS13170

4. glycerone phosphate:iminosuccinate alkyltransferase (cyclizing) (rxn02988_c0), EC 2.5.1.72
   Glycerone-phosphate + Iminoaspartate → 2 H2O + Phosphate + Quinolinate  (cytosol)
   Genes: KR100_RS07675

5. Nicotinate-nucleotide:pyrophosphate phosphoribosyltransferase (carboxylating) (rxn02402_c0), EC 2.4.2.19
   H+ + PRPP + Quinolinate → CO2 + PPi + Nicotinate ribonucleotide  (cytosol)
   Genes: KR100_RS13820

6. ATP:nicotinamide-nucleotide adenylyltransferase (rxn02155_c0), EC 2.7.7.1, 2.7.7.18
   ATP + Nicotinate ribonucleotide ⇌ PPi + Deamido-NAD  (cytosol)
   Genes: KR100_RS12305

7. Deamido-NAD+:L-glutamine amido-ligase (AMP-forming) (rxn00190_c0), EC 6.3.5.1
   H2O + ATP + L-Glutamine + Deamido-NAD → NAD + PPi + AMP + L-Glutamate + 2 H+  (cytosol)
   Genes: KR100_RS12310

8. deamido-NAD+:ammonia ligase (AMP-forming) (rxn00138_c0), EC 6.3.1.5, 6.3.5.1
   ATP + NH3 + Deamido-NAD → NAD + PPi + AMP + 2 H+  (cytosol)
   Genes: KR100_RS12310

9. Nicotinate D-ribonucleotide:diphosphate phosphoribosyltransferase (rxn01265_c0), EC 2.4.2.11
   PRPP + Niacin → PPi + Nicotinate ribonucleotide  (cytosol)

Genes: KR100_RS07675, KR100_RS12310, KR100_RS13820, KR100_RS12305, KR100_RS11210, KR100_RS11205, KR100_RS11200, KR100_RS10520, KR100_RS13600, KR100_RS13170